Path2Models BMID000000140655: Reactions with no subsystem (part 4 of 5)
Organism: Synechococcus sp. (strain CC9311)
675 reactions and 377 genes.

- 2 Geranylgeranyl diphosphate <=> 2 diphosphate(3-) + all-trans-phytoene in the intracellular. geranylgeranyl-diphosphate:geranylgeranyl-diphosphate geranylgeranyltransferase (EC 2.5.1.-, 2.5.1.99), encoded by MetaCyc_GIVP_2607_MONOMER. KEGG R07916.
- 2 trans,trans,cis-Geranylgeranyl diphosphate <=> 2 diphosphate(3-) + 15-cis-phytoene in the intracellular. MNXR62927_i (EC 2.5.1.32), encoded by MetaCyc_GIVP_2607_MONOMER.
- 2 H(+) + 3-oxocholest-4-en-26-oate + CoA + ATP <=> diphosphate(3-) + AMP + 3-oxocholest-4-en-26-oyl-CoA in the intracellular. MNXR62670_i (EC 6.2.1.3), encoded by MetaCyc_GIVP_1515_MONOMER or MetaCyc_GIVP_608_MONOMER.
- AH2 + 3-oxocholest-4,24-dien-26-oyl-CoA <=> 3-oxocholest-4-en-26-oyl-CoA + an oxidized electron acceptor in the intracellular. MNXR62671_i (EC 1.3.99.-), no gene assigned.
- ATP + messenger RNA <=> diphosphate(3-) + messenger RNA in the intracellular. MNXR62071_i (EC 2.7.7.19), encoded by MetaCyc_GIVP_228_MONOMER or MetaCyc_GIVP_2605_MONOMER.
- H(+) + diphosphate(3-) + GTP <=> H(+) + guanosine 3'-diphosphate 5'-triphosphate + H2O in the intracellular. MNXR63945_i (EC 3.1.7.2), encoded by MetaCyc_GIVP_2703_MONOMER.
- diphosphate(3-) + AMP + deoxyribonucleotide <=> deoxyribonucleotide + ATP + (deoxynucleotides)(m) in the intracellular. MNXR61937_i (EC 6.5.1.1), encoded by MetaCyc_GIVP_1438_MONOMER.
- DNA + NAD(+) + (deoxynucleotides)(m) <=> AMP + beta-nicotinamide D-ribonucleotide + (deoxynucleotides)(m) in the intracellular. MNXR61938_i (EC 6.5.1.2), encoded by MetaCyc_GIVP_2807_MONOMER.
- Dimethylallyl diphosphate + 3-methyl-1-(2,4,6-trihydroxyphenyl)butan-1-one <=> H(+) + 4-prenylphlorisovalerophenone + diphosphate(3-) in the intracellular. MNXR63392_i (EC 2.5.1.-), encoded by MetaCyc_GIVP_2142_MONOMER.
- diphosphate(3-) + diprenylphlorisovalerophenone <=> 4-prenylphlorisovalerophenone + Dimethylallyl diphosphate in the intracellular. MNXR63391_i (EC 2.5.1.-), encoded by MetaCyc_GIVP_2142_MONOMER.
- diphosphate(3-) + diprenylphlorisobutyrophenone <=> 4-prenylphlorisobutyrophenone + Dimethylallyl diphosphate in the intracellular. MNXR63394_i (EC 2.5.1.-), encoded by MetaCyc_GIVP_2142_MONOMER.
- 2'-deoxyribonucleoside triphosphate + DNA <=> diphosphate(3-) + DNA in the intracellular. Deoxynucleoside triphosphate:DNA deoxynucleotidyltransferase (EC 2.7.7.31, 2.7.7.49, 2.7.7.7), encoded by MetaCyc_GIVP_2798_MONOMER or MetaCyc_GIVP_1_MONOMER or MetaCyc_GIVP_62_MONOMER or MetaCyc_GIVP_77_MONOMER or MetaCyc_GIVP_928_MONOMER or MetaCyc_GIVP_1557_MONOMER or MetaCyc_GIVP_1630_MONOMER or MetaCyc_GIVP_1673_MONOMER or MetaCyc_GIVP_2592_MONOMER. KEGG R00379.
- H2O + a RNA-DNA hybrid <=> DNA + a nucleoside monophosphate in the intracellular. MNXR61655_i (EC 3.1.26.4), encoded by MetaCyc_GIVP_375_MONOMER or MetaCyc_GIVP_2723_MONOMER.
- DNA <=> DNA + a nucleoside monophosphate in the intracellular. MNXR36846_i (EC 3.1.11.2), encoded by MetaCyc_GIVP_2056_MONOMER.
- a tRNA precursor with a 5' extension and a short 3' extension <=> a tRNA precursor with a 5' extension + a nucleoside monophosphate in the intracellular. MNXR38001_i (EC 3.1.13.5), no gene assigned.
- a tRNA precursor with a 5' extension <=> a single-stranded RNA + an uncharged tRNA in the intracellular. MNXR24308_i (EC 3.1.26.5), encoded by MetaCyc_GIVP_2097_MONOMER.
- a tRNA precursor with a 5' extension and a short 3' extension <=> a single-stranded RNA + a tRNA precursor with a short 3' extension in the intracellular. MNXR19665_i (EC 3.1.26.5), encoded by MetaCyc_GIVP_2097_MONOMER.
- RNase III mRNA processing substrate <=> RNase III processing product mRNA + 2 a single-stranded RNA in the intracellular. MNXR19663_i (EC 3.1.26.3), encoded by MetaCyc_GIVP_200_MONOMER.
- a tRNA precursor with a short 3' extension <=> an uncharged tRNA + a nucleoside monophosphate in the intracellular. MNXR38002_i (EC 3.1.13.5), no gene assigned.
- ribonucleoside diphosphate + an uncharged tRNA <=> a tRNA precursor with a short 3' extension + phosphate in the intracellular. MNXR38000_i (EC 2.7.7.56), encoded by MetaCyc_GIVP_317_MONOMER.
- a tRNA precursor with a 5' extension and a long 3' trailer <=> a tRNA precursor with a 5' extension + a nucleoside monophosphate in the intracellular. MNXR37944_i (EC 3.1.13.1), encoded by MetaCyc_GIVP_2249_MONOMER.
- ribonucleoside diphosphate + a tRNA precursor with a 5' extension <=> a tRNA precursor with a 5' extension and a short 3' extension + phosphate in the intracellular. MNXR37999_i (EC 2.7.7.56), encoded by MetaCyc_GIVP_317_MONOMER.
- a polycistronic tRNA precursor <=> a tRNA precursor with a 5' extension and a short 3' extension + a polycistronic tRNA precursor in the intracellular. MNXR24313_i (EC 3.1.26.12), no gene assigned.
- a tRNA precursor with a 5' extension and a long 3' trailer <=> a tRNA precursor with a 5' extension and a short 3' extension + a nucleoside monophosphate in the intracellular. MNXR37998_i (EC 3.1.13.1), encoded by MetaCyc_GIVP_2088_MONOMER.
- H2O + ribonucleoside triphosphate <=> H(+) + diphosphate(3-) + a nucleoside monophosphate in the intracellular. MNXR36946_i (EC 3.6.1.19), encoded by MetaCyc_GIVP_2847_MONOMER.
- H2O + single-stranded DNA <=> a single-stranded oligodeoxyribonucleotide + a nucleoside monophosphate in the intracellular. MNXR61637_i (EC 3.1.11.6), encoded by MetaCyc_GIVP_2530_MONOMER or MetaCyc_GIVP_2531_MONOMER.
- diphosphate(3-) + AMP + a (R)-2-hydroxy straight chain 2,3,4-saturated fatty acyl CoA <=> CoA + ATP + a (R)-2-hydroxy straight chain 2,3,4-saturated fatty acid in the intracellular. MNXR64146_i (EC 6.2.1.-), no gene assigned.
- diphosphate(3-) + RNA <=> RNA + ribonucleoside triphosphate in the intracellular. MNXR14612_i (EC 2.7.7.48, 2.7.7.6), encoded by MetaCyc_GIVP_414_MONOMER or MetaCyc_GIVP_2269_MONOMER or MetaCyc_GIVP_2356_MONOMER or MetaCyc_GIVP_2357_MONOMER or MetaCyc_GIVP_2358_MONOMER.
- RNA + ribonucleoside diphosphate <=> RNA + phosphate in the intracellular. MNXR17217_i (EC 2.7.7.56, 2.7.7.8), encoded by MetaCyc_GIVP_2088_MONOMER or MetaCyc_GIVP_317_MONOMER.
- thioredoxin + ribonucleoside triphosphate <=> thioredoxin disulfide + H2O + 2'-deoxyribonucleoside triphosphate in the intracellular. 2'-Deoxyribonucleoside triphosphate:oxydized-thioredoxin 2'-oxidoreductase (EC 1.17.4.2), encoded by MetaCyc_GIVP_631_MONOMER or MetaCyc_GIVP_1265_MONOMER. KEGG R04315.
- thioredoxin + ribonucleoside diphosphate <=> thioredoxin disulfide + H2O + 2'-deoxyribonucleoside diphosphate in the intracellular. 2'-Deoxyribonucleoside diphosphate:oxidized-thioredoxin 2'-oxidoreductase (EC 1.17.4.1), encoded by MetaCyc_GIVP_631_MONOMER. KEGG R04294.
- thioredoxin <=> thioredoxin disulfide + 2 e(-) in the intracellular. MNXR64198_i, no gene assigned.
- thioredoxin + hydrogen peroxide <=> thioredoxin disulfide + 2 H2O in the intracellular. MNXR5040_i (EC 1.11.1.16), encoded by MetaCyc_GIVP_1322_MONOMER.
- thioredoxin + a protein-L-methionine-(S)-S-oxide <=> thioredoxin disulfide + H2O + L-methionine zwitterion in the intracellular. MNXR63596_i (EC 1.8.4.11), encoded by MetaCyc_GIVP_1640_MONOMER or MetaCyc_GIVP_2210_MONOMER.
- H(+) + acetate + L-methionine zwitterion <=> methanethiol + O-acetyl-L-homoserine zwitterion in the intracellular. O-acetyl-L-homoserine:methanethiol 3-amino-3-carboxypropyltransferase (EC 2.5.1.49, 4.2.99.10), encoded by MetaCyc_GIVP_1180_MONOMER. KEGG R00651.
- 1-methylthio-xylulose 5-phosphate: C6H11O7PS + 2 H(+) <=> 1-deoxy-D-xylulose 5-phosphate(2-) + methanethiol in the intracellular. RXN-14007, no gene assigned.
- 4-methyl-5-(2-phosphonatooxyethyl)thiazole(2-) <=> C15815 + 1-deoxy-D-xylulose 5-phosphate(2-) + L-tyrosine zwitterion in the intracellular. R07464, encoded by sync_0055. KEGG R07464.
- 2-iminoacetate + C15815 + L-tyrosine zwitterion <=> 4-methyl-5-(2-phosphonatooxyethyl)thiazole(2-) in the intracellular. R07465, encoded by sync_0055. KEGG R07465.
- H2O + a protein with N-terminal methionine <=> L-methionine zwitterion + a peptide in the intracellular. MNXR61744_i (EC 3.4.11.18), encoded by MetaCyc_GIVP_2170_MONOMER.
- H2O + a peptide <=> an L-amino acid + a peptide in the intracellular. MNXR61739_i (EC 3.4.11.1, 3.4.11.14, 3.4.11.16, 3.4.11.9, 3.4.16.5, 3.4.17.1, 3.4.17.18, 3.4.17.19), encoded by MetaCyc_GIVP_2040_MONOMER or MetaCyc_GIVP_2290_MONOMER or MetaCyc_GIVP_2208_MONOMER.
- H2O + a peptide with a leader sequence <=> a leader sequence + a peptide in the intracellular. MNXR61786_i (EC 3.4.21.89), encoded by MetaCyc_GIVP_2101_MONOMER or MetaCyc_GIVP_1525_MONOMER or MetaCyc_GIVP_2014_MONOMER.
- protein polypeptide chain <=> a peptide in the intracellular. MNXR61742_i (EC 3.4.11.15, 3.4.11.20, 3.4.11.21, 3.4.11.3, 3.4.11.6, 3.4.18.1, 3.4.21.-, 3.4.21.1, 3.4.21.10, 3.4.21.100, 3.4.21.102, 3.4.21.103, 3.4.21.106, 3.4.21.107, 3.4.21.108, 3.4.21.109, 3.4.21.112, 3.4.21.117, 3.4.21.118, 3.4.21.12, 3.4.21.19, 3.4.21.2, 3.4.21.20, 3.4.21.25, 3.4.21.26, 3.4.21.3, 3.4.21.34, 3.4.21.35, 3.4.21.36, 3.4.21.37, 3.4.21.39, 3.4.21.4, 3.4.21.48, 3.4.21.49, 3.4.21.50, 3.4.21.53, 3.4.21.57, 3.4.21.59, 3.4.21.61, 3.4.21.62, 3.4.21.63, 3.4.21.64, 3.4.21.65, 3.4.21.66, 3.4.21.67, 3.4.21.70, 3.4.21.71, 3.4.21.76, 3.4.21.78, 3.4.21.79, 3.4.21.80, 3.4.21.81, 3.4.21.82, 3.4.21.90, 3.4.21.91, 3.4.21.92, 3.4.21.93, 3.4.21.94, 3.4.21.96, 3.4.21.97, 3.4.21.99, 3.4.22.1, 3.4.22.10, 3.4.22.15, 3.4.22.16, 3.4.22.2, 3.4.22.25, 3.4.22.27, 3.4.22.3, 3.4.22.30, 3.4.22.31, 3.4.22.32, 3.4.22.33, 3.4.22.34, 3.4.22.35, 3.4.22.37, 3.4.22.38, 3.4.22.39, 3.4.22.41, 3.4.22.42, 3.4.22.43, 3.4.22.44, 3.4.22.46, 3.4.22.47, 3.4.22.48, 3.4.22.50, 3.4.22.51, 3.4.22.52, 3.4.22.6, 3.4.22.67, 3.4.22.7, 3.4.22.8, 3.4.23.1, 3.4.23.12, 3.4.23.16, 3.4.23.18, 3.4.23.19, 3.4.23.2, 3.4.23.20, 3.4.23.21, 3.4.23.22, 3.4.23.23, 3.4.23.24, 3.4.23.25, 3.4.23.26, 3.4.23.28, 3.4.23.29, 3.4.23.3, 3.4.23.30, 3.4.23.31, 3.4.23.32, 3.4.23.34, 3.4.23.40, 3.4.23.41, 3.4.23.42, 3.4.23.44, 3.4.23.47, 3.4.23.49, 3.4.23.5, 3.4.24.1, 3.4.24.11, 3.4.24.12, 3.4.24.15, 3.4.24.17, 3.4.24.18, 3.4.24.20, 3.4.24.21, 3.4.24.22, 3.4.24.23, 3.4.24.24, 3.4.24.25, 3.4.24.26, 3.4.24.27, 3.4.24.28, 3.4.24.29, 3.4.24.30, 3.4.24.31, 3.4.24.33, 3.4.24.34, 3.4.24.35, 3.4.24.36, 3.4.24.37, 3.4.24.38, 3.4.24.39, 3.4.24.40, 3.4.24.41, 3.4.24.42, 3.4.24.43, 3.4.24.44, 3.4.24.45, 3.4.24.46, 3.4.24.47, 3.4.24.48, 3.4.24.49, 3.4.24.50, 3.4.24.51, 3.4.24.52, 3.4.24.53, 3.4.24.54, 3.4.24.6, 3.4.24.60, 3.4.24.61, 3.4.24.62, 3.4.24.63, 3.4.24.65, 3.4.24.66, 3.4.24.67, 3.4.24.69, 3.4.24.72, 3.4.24.73, 3.4.24.74, 3.4.24.78, 3.4.24.81, 3.4.24.83, 3.4.24.85, 3.4.25.1, 5.3.4.1), encoded by MetaCyc_GIVP_2828_MONOMER or MetaCyc_GIVP_548_MONOMER or MetaCyc_GIVP_1675_MONOMER or MetaCyc_GIVP_2364_MONOMER or MetaCyc_GIVP_65_MONOMER or MetaCyc_GIVP_726_MONOMER or MetaCyc_GIVP_727_MONOMER or MetaCyc_GIVP_1418_MONOMER or MetaCyc_GIVP_379_MONOMER.
- oligopeptide <=> a peptide in the intracellular. MNXR61783_i (EC 3.4.21.83, 3.4.24.16, 3.4.24.70), encoded by MetaCyc_GIVP_1871_MONOMER.
- a cleaved type IV prepillin + a peptide <=> a type IV prepillin in the intracellular. MNXR61801_i (EC 3.4.23.43), encoded by MetaCyc_GIVP_1709_MONOMER.
- a peptide <=> a cleaved lipoprotein signal peptide + H2O in the intracellular. MNXR63863_i (EC 3.4.21.-), encoded by MetaCyc_GIVP_2101_MONOMER.
- a prolipoprotein + H2O <=> a cleaved lipoprotein signal peptide + lipoprotein in the intracellular. MNXR61799_i (EC 3.4.23.36), encoded by MetaCyc_GIVP_1561_MONOMER.
- H2O + peptidoglycan <=> N-acetylmuramate + a peptide in the intracellular. MNXR61806_i (EC 3.4.24.32, 3.5.1.28), encoded by MetaCyc_GIVP_468_MONOMER or MetaCyc_GIVP_1378_MONOMER.
- a peptide <=> a collagen in the intracellular. MNXR61805_i (EC 3.4.24.3, 3.4.24.7), encoded by MetaCyc_GIVP_1284_MONOMER.
- H2O + a O-sialoglycoprotein <=> a peptide in the intracellular. MNXR61809_i (EC 3.4.24.57), encoded by MetaCyc_GIVP_2603_MONOMER or MetaCyc_GIVP_2156_MONOMER.
- H(+) + ATP + ribonucleoside diphosphate <=> ribonucleoside triphosphate + ADP in the intracellular. ATP:nucleoside-diphosphate phosphotransferase (EC 2.7.4.6), encoded by MetaCyc_GIVP_2742_MONOMER. KEGG R00331.
- diphosphate(3-) + AMP + 3,24-dioxocholest-4-en-26-oyl-CoA <=> CoA + ATP + 3,24-dioxo-cholest-4-en-26-oate in the intracellular. MNXR22359_i (EC 6.2.1.-), no gene assigned.
- 2 H(+) + propanoyl-CoA + 3,24-dioxo-cholest-4-en-26-oate <=> 3-oxo-24-(isopropanoyl)-cholest-4,24-dien-26-oyl-CoA + H2O in the intracellular. MNXR62686_i (EC 3.1.2.-), no gene assigned.
- a polycistronic tRNA precursor <=> a polycistronic tRNA precursor + a tRNA precursor with a 5' extension and a long 3' trailer in the intracellular. MNXR24306_i (EC 3.1.26.12), no gene assigned.
- DNA + 2,6-diamino-5-formamido-4-hydroxypyrimidine <=> a DNA containing ring-opened 7-methylguanine + H2O in the intracellular. MNXR36914_i (EC 3.2.2.23), encoded by MetaCyc_GIVP_561_MONOMER.
- CoA + acetoacetyl-CoA <=> 2 acetyl-CoA(4-) in the intracellular. MNXR61851_i (EC 2.3.1.9), no gene assigned.
- CoA + a ribosomal protein-N-acetyl-L-alanine <=> acetyl-CoA(4-) + a ribosomal protein-L-alanine in the intracellular. MNXR19372_i (EC 2.3.1.128), encoded by MetaCyc_GIVP_1028_MONOMER.
- a biotinylated [BCCP dimer] + malonyl-CoA <=> a carboxylated-biotinylated [BCCP dimer] + acetyl-CoA(4-) in the intracellular. MNXR63875_i (EC 6.4.1.2), encoded by MetaCyc_GIVP_1707_MONOMER or MetaCyc_GIVP_1988_MONOMER or MetaCyc_GIVP_2459_MONOMER.
- H2O + 3-[(3aS,4S,5R,7aS)-5-hydroxy-7a-methyl-1-oxo-octahydro-1H-inden-4-yl]-3-oxopropanoyl-CoA <=> H(+) + 3-[(3aS,4S,5R,7aS)-5-hydroxy-7a-methyl-1-oxo-octahydro-1H-indene-4-carboxylate + acetyl-CoA(4-) in the intracellular. MNXR22346_i (EC 3.1.2.-), no gene assigned.
- CoA + 3,22-dioxochol-4-en-24-oyl-CoA <=> acetyl-CoA(4-) + 3-oxo-23,24-bisnorchol-4-en-22-oyl-CoA in the intracellular. MNXR22325_i (EC 2.3.1.16), no gene assigned.
- 2 a biotinylated [BCCP monomer] <=> a biotinylated [BCCP dimer] in the intracellular. MNXR22800_i, no gene assigned.
- pyruvate + glycerone phosphate <=> glycerone + phosphoenolpyruvate in the intracellular. Phosphoenolpyruvate:glycerone phosphotransferase (EC 2.7.1.121), encoded by MetaCyc_GIVP_2899_MONOMER. KEGG R01012.
- glycerone + D-glyceraldehyde 3-phosphate <=> beta-D-fructofuranose 6-phosphate(2-) in the intracellular. MNXR37937_i (EC 4.1.2.-), encoded by MetaCyc_GIVP_2287_MONOMER.
- H(+) + ADP + beta-D-fructofuranose 6-phosphate(2-) <=> keto-D-fructose + ATP in the intracellular. MNXR37417_i (EC 2.7.1.4), encoded by MetaCyc_GIVP_103_MONOMER or MetaCyc_GIVP_2024_MONOMER.
- 4 H(+) + H2O + 4 porphobilinogen(1-) <=> 4 H(+) + 4 NH4(+) + hydroxymethylbilane in the intracellular. MNXR37222_i (EC 2.5.1.61), encoded by MetaCyc_GIVP_2036_MONOMER.
- H2O + uroporphyrinogen III(8-) <=> hydroxymethylbilane in the intracellular. MNXR32575_i (EC 4.2.1.75), encoded by MetaCyc_GIVP_2565_MONOMER.
- H(+) + NH4(+) <=> NH4(+) in the intracellular. MNXR24226_i, no gene assigned.
- NH4(+) + hydrogen peroxide + pyruvate <=> D-alanine zwitterion + H2O + dioxygen in the intracellular. D-alanine:oxygen oxidoreductase (deaminating) (EC 1.4.3.19, 1.4.3.3), encoded by MetaCyc_GIVP_2741_MONOMER. KEGG R05861.
- 4 H2O + 2 a peptidoglycan dimer (mycobacteria) <=> H(+) + a peptidoglycan with D,D cross-links (mycobacteria) + 4 D-alanine zwitterion + ω, mono-trans,octa-cis-decaprenyl diphosphate in the intracellular. MNXR21182_i, encoded by MetaCyc_GIVP_1562_MONOMER.
- H(+) + ω, mono-trans,octa-cis-decaprenyl diphosphate + a peptidoglycan dimer (mycobacteria) <=> 2 N-acetylglucosamine--N-acetylmuramyl-(pentapeptide) pyrophosphoryl-decaprenol in the intracellular. MNXR21372_i (EC 2.4.1.-), encoded by MetaCyc_GIVP_1562_MONOMER.
- H(+) + N-acetylglucosamine--N-acetylmuramyl-(pentapeptide) pyrophosphoryl-decaprenol + UDP <=> N-acetylmuramoyl-pentapeptide-diphospho-decaprenol + UDP-N-acetyl-alpha-D-glucosamine(2-) in the intracellular. MNXR62270_i (EC 2.4.1.227), encoded by MetaCyc_GIVP_2715_MONOMER.
- UDP-N-acetylmuramoyl-L-alanyl-D-glutamyl-6-carboxy-L-lysyl-D-alanyl-D-alanine + trans,octacis-decaprenyl phosphate <=> N-acetylmuramoyl-pentapeptide-diphospho-decaprenol + UMP(2-) in the intracellular. MNXR62269_i (EC 2.7.8.-), encoded by MetaCyc_GIVP_2932_MONOMER.
- UMP(2-) + α-D-galactosyl-diphosphoundecaprenol <=> ditrans,octacis-undecaprenyl phosphate + UDP-alpha-D-galactose in the intracellular. MNXR61617_i (EC 2.7.8.6), encoded by MetaCyc_GIVP_723_MONOMER.
- ditrans,octacis-undecaprenyl phosphate + UDP-N-acetylmuramoyl-L-alanyl-γ-D-glutamyl-L-lysyl-D-alanine <=> N-acetylmuramoyl-L-alanyl-γ-D-glutamyl-L-lysyl- D-alanyl-diphosphoundecaprenol + UMP(2-) in the intracellular. MNXR37391_i (EC 2.7.8.13), encoded by MetaCyc_GIVP_2932_MONOMER.
- H(+) + N-acetylmuramoyl-L-alanyl-D-glutamyl-L-lysyl-D-alanine-diphosphoundecaprenyl-N-acetylglucosamine + UDP <=> N-acetylmuramoyl-L-alanyl-γ-D-glutamyl-L-lysyl- D-alanyl-diphosphoundecaprenol + UDP-N-acetyl-alpha-D-glucosamine(2-) in the intracellular. MNXR62354_i (EC 2.4.1.227), encoded by MetaCyc_GIVP_2715_MONOMER.
- UDP-N-acetylmuramoyl-L-alanyl-gamma-D-glutamyl-L-lysyl-D-alanyl-D-alanine(3-) + ditrans,octacis-undecaprenyl phosphate <=> undecaprenyldiphosphonato-N-acetylmuramoyl-L-alanyl-D-gamma-glutamyl-L-lysyl-D-alanyl-D-alanine + UMP(2-) in the intracellular. MNXR36198_i (EC 2.7.8.13), encoded by MetaCyc_GIVP_2932_MONOMER.
- UDP-D-glucose(2-) + ditrans,octacis-undecaprenyl phosphate <=> α-D-glucopyranosyl-diphosphoundecaprenol + UMP(2-) in the intracellular. MNXR37458_i (EC 2.7.8.31), encoded by MetaCyc_GIVP_183_MONOMER.
- 4 H2O + 2 a peptidoglycan dimer (mycobacteria) <=> H(+) + a peptidoglycan with L,D cross-links (mycobacteria) + 4 D-alanine zwitterion + ω, mono-trans,octa-cis-decaprenyl diphosphate in the intracellular. MNXR21181_i, no gene assigned.
- H(+) + a peptidoglycan with D,D cross-link (E. faecium) + 4 D-alanine zwitterion + Undecaprenyl diphosphate <=> 2 a peptidoglycan dimer (E. faeciums) + 3 H2O in the intracellular. MNXR62358_i (EC 3.4.16.4), encoded by MetaCyc_GIVP_1283_MONOMER or MetaCyc_GIVP_1364_MONOMER.
- H(+) + a peptidoglycan dimer (E. faeciums) + Undecaprenyl diphosphate <=> 2 N-acetylmuramoyl-L-alanyl-D-isoglutaminyl-N-(β-D-asparaginyl)-L-lysyl-D-alanyl-D-alanine-diphosphoundecaprenyl-N-acetylglucosamine in the intracellular. MNXR62357_i (EC 2.4.1.129), encoded by MetaCyc_GIVP_2009_MONOMER.
- a peptidoglycan dimer (meso-diaminopimelate containing) + 2 H2O <=> a peptidoglycan with D,D cross-links (meso-diaminopimelate containing) + 2 D-alanine zwitterion + Undecaprenyl diphosphate in the intracellular. MNXR62348_i (EC 3.4.16.4), encoded by MetaCyc_GIVP_1283_MONOMER or MetaCyc_GIVP_1364_MONOMER.
- H(+) + a peptidoglycan with D,D cross-link (S. aureus) + 4 D-alanine zwitterion + Undecaprenyl diphosphate <=> 2 a peptidoglycan dimer (S. aureus) + 3 H2O in the intracellular. MNXR62278_i (EC 3.4.16.4), encoded by MetaCyc_GIVP_1283_MONOMER or MetaCyc_GIVP_1364_MONOMER.
- H(+) + a peptidoglycan dimer (S. aureus) + Undecaprenyl diphosphate <=> 2 undecaprenyldiphospho-N-acetyl-(N-acetylglucosaminyl)muramoyl-L-alanyl-D-isoglutaminyl-(glycyl)5-L-lysyl-D-alanyl-D-alanine in the intracellular. MNXR62347_i (EC 2.4.1.129), encoded by MetaCyc_GIVP_2009_MONOMER.
- D-alanine zwitterion + a N-acetylglucosamine--N-acetylmuramyl-(tetrapeptide) pyrophosphoryl-undecaprenol <=> a lipid II + H2O in the intracellular. MNXR19851_i (EC 3.4.16.4), encoded by MetaCyc_GIVP_1283_MONOMER or MetaCyc_GIVP_1364_MONOMER.
- D-alanine zwitterion + UDP-N-acetylmuramoyl-L-alanyl-D-glutamyl-meso-2,6-diaminoheptanedioate-D-alanine(4-) <=> UDP-N-acetylmuramoyl-L-alanyl-D-glutamyl-6-carboxy-L-lysyl-D-alanyl-D-alanine + H2O in the intracellular. UDP-N-acetylmuramoyl-L-alanyl-D-glutamyl-6-carboxy-L-lysyl-D-alanyl-D-alanine carboxypeptidase (EC 3.4.17.8), encoded by MetaCyc_GIVP_1283_MONOMER. KEGG R08850.
- D-alanine zwitterion + UDP-N-acetylmuramoyl-L-alanyl-γ-D-glutamyl-L-lysyl-D-alanine <=> UDP-N-acetylmuramoyl-L-alanyl-gamma-D-glutamyl-L-lysyl-D-alanyl-D-alanine(3-) + H2O in the intracellular. MNXR35070_i (EC 3.4.17.14), encoded by MetaCyc_GIVP_1283_MONOMER.
- H(+) + UDP-N-acetylmuramoyl-L-alanyl-gamma-D-glutamyl-L-lysyl-D-alanyl-D-alanine(3-) + ADP + phosphate <=> ATP + D-alanyl-D-alanine + UDP-N-acetylmuramoyl-L-alanyl-D-gamma-glutamyl-L-lysine(3-) in the intracellular. MNXR26369_i (EC 6.3.2.10), encoded by MetaCyc_GIVP_1531_MONOMER.
- H2O + D-alanyl-D-alanine <=> 2 D-alanine zwitterion in the intracellular. D-Ala-D-Ala dipeptidase (EC 3.4.13.22, 3.4.17.14), encoded by MetaCyc_GIVP_1279_MONOMER. KEGG R07651.
- undecaprenyldiphosphonato-N-acetyl-(N-acetylglucosaminyl)muramoyl-L-alanyl-gamma-D-glutamyl-L-lysyl-D-alanyl-D-alanine + peptidoglycan <=> peptidoglycan + Undecaprenyl diphosphate in the intracellular. MNXR61525_i (EC 2.4.1.129), encoded by MetaCyc_GIVP_2009_MONOMER.
- H2O + peptidoglycan <=> N-acetyl-D-glucosamine + a peptidoglycan with cleaved N-acetyl-glucosamine in the intracellular. MNXR61699_i (EC 3.2.1.17), encoded by MetaCyc_GIVP_1433_MONOMER or MetaCyc_GIVP_1864_MONOMER.
- H2O + beta-D-GlcpNAc-(1->4)-beta-D-GlcpNAc-(1->4)-beta-D-GlcpNAc <=> N-acetyl-D-glucosamine + N,N'-diacetylchitobiose in the intracellular. MNXR62645_i (EC 3.2.1.52), encoded by MetaCyc_GIVP_2563_MONOMER.
- H(+) + a peptidoglycan dimer (meso-diaminopimelate containing) + Undecaprenyl diphosphate <=> 2 N-acetylmuramoyl-L-alanyl-D-glutamyl-meso-2,6-diaminopimelyl-D-alanyl-D-alanine-diphosphoundecaprenyl-N-acetylglucosamine in the intracellular. MNXR63920_i (EC 2.4.1.129), encoded by MetaCyc_GIVP_2009_MONOMER.
- H(+) + a peptidoglycan dimer (tetrapeptide) + Undecaprenyl diphosphate <=> 2 N-acetylmuramoyl-L-alanyl-D-isoglutaminyl-N-(β-D-asparaginyl)-L-lysyl-D-alanine-diphosphoundecaprenyl-N-acetylglucosamine in the intracellular. MNXR62355_i (EC 2.4.1.129), encoded by MetaCyc_GIVP_2009_MONOMER.
- H(+) + NADH(2-) + dioxygen + 3-oxocholest-4-en-26-ol <=> 3-oxocholest-4-en-26-al + 2 H2O + NAD(+) in the intracellular. MNXR62694_i (EC 1.1.1.-), no gene assigned.
- 4 H(+) + NADH(2-) + 3-oxocholest-4-en-26-oate <=> 3-oxocholest-4-en-26-al + H2O + NAD(+) in the intracellular. MNXR62693_i (EC 1.2.1.-), no gene assigned.
- H(+) + NADH(2-) + 3-[(3aS,4S,5R,7aS)-5-hydroxy-7a-methyl-1-oxo-octahydro-1H-inden-4-yl]-3-oxopropanoyl-CoA <=> NAD(+) + 3-[(3aS,4S,5R,7aS)-5-hydroxy-7a-methyl-1-oxo-octahydro-1H-inden-4-yl]-3-hydroxypropanoyl-CoA in the intracellular. MNXR22345_i (EC 1.1.1.35), no gene assigned.
- H2O + (2E)-3-[(3aS,4S,5R,7aS)-5-hydroxy-7a-methyl-1-oxo-octahydro-1H-inden-4-yl]prop-2-enoyl-CoA <=> 3-[(3aS,4S,5R,7aS)-5-hydroxy-7a-methyl-1-oxo-octahydro-1H-inden-4-yl]-3-hydroxypropanoyl-CoA in the intracellular. MNXR22344_i (EC 4.2.1.-), no gene assigned.
- H(+) + NADH(2-) + propanoyl-CoA <=> CoA + NAD(+) + propanal in the intracellular. MNXR62675_i (EC 1.2.1.-), no gene assigned.
- H(+) + NADH(2-) + 3,24-dioxocholest-4-en-26-oyl-CoA <=> NAD(+) + 24-hydroxy-3-oxocholest-4-en-26-oyl-CoA in the intracellular. MNXR22320_i (EC 1.1.1.35), no gene assigned.
- H2O + 3-oxocholest-4,24-dien-26-oyl-CoA <=> 24-hydroxy-3-oxocholest-4-en-26-oyl-CoA in the intracellular. MNXR22319_i (EC 4.2.1.-), no gene assigned.
- 2 H(+) + NADH(2-) + 3-oxo-24-ethyl-cholest-4-en-26-oate <=> 3-oxo-24-ethyl-26-al-cholest-4-ene + H2O + NAD(+) in the intracellular. MNXR22364_i (EC 1.2.1.-), no gene assigned.
- H(+) + NADH(2-) + 3-oxo-24-ethyl-26-al-cholest-4-ene <=> 3-oxo-24-ethyl-26-hydroxy-cholest-4-ene + NAD(+) in the intracellular. MNXR22365_i (EC 1.1.1.-), no gene assigned.
- H(+) + NADH(2-) + 3-oxo-24-ethyl-cholest-4-ene + dioxygen <=> 3-oxo-24-ethyl-26-hydroxy-cholest-4-ene + H2O + NAD(+) in the intracellular. MNXR22366_i (EC 1.14.13.-), no gene assigned.
- 2 Fe(2+) + 2 dioxygen <=> 2 Fe(3+) + 2 superoxide in the intracellular. MNXR22215_i, no gene assigned.
- H(+) + Fe(2+) + hydrogen peroxide <=> Fe(3+) + H2O + hydroxyl in the intracellular. MNXR62621_i, no gene assigned.
- H(+) + 8-oxo-dGTP <=> dGTP(3-) + hydroxyl in the intracellular. MNXR62372_i, no gene assigned.
- H(+) + 8-oxo-GTP <=> GTP + hydroxyl in the intracellular. MNXR62371_i, no gene assigned.
- H2O + N-ethylglycine zwitterion + dioxygen <=> hydrogen peroxide + glyoxylate + ethylamine in the intracellular. N-ethylglycine:oxygen oxidoreductase (deaminating) (EC 1.4.3.19), encoded by MetaCyc_GIVP_2741_MONOMER. KEGG R05863.
- D-threo-isocitrate(3-) <=> succinate(2-) + glyoxylate in the intracellular. MNXR3074_i (EC 4.1.3.1), no gene assigned.
- H2O + sarcosine + dioxygen <=> hydrogen peroxide + methylammonium + glyoxylate in the intracellular. sarcosine:oxygen oxidoreductase (deaminating) (EC 1.4.3.19), encoded by MetaCyc_GIVP_269_MONOMER or MetaCyc_GIVP_2741_MONOMER. KEGG R05862.
- H(+) + 2-iminoacetate + H2O <=> NH4(+) + glyoxylate in the intracellular. MNXR62931_i (EC 1.4.3.19), no gene assigned.
- acetoacetate + succinyl-CoA <=> succinate(2-) + acetoacetyl-CoA in the intracellular. MNXR64155_i (EC 2.8.3.5), no gene assigned.
- acetoacetate + butanoyl-CoA <=> butyrate + acetoacetyl-CoA in the intracellular. MNXR61623_i (EC 2.8.3.9), no gene assigned.
- H(+) + 2-iminoacetate + hydrogen peroxide <=> glycine + dioxygen in the intracellular. MNXR22261_i (EC 1.4.3.19), encoded by MetaCyc_GIVP_2741_MONOMER.
- glycine + a [glycine-cleavage complex H protein] N6-lipoyl-L-lysine <=> a [glycine-cleavage complex H protein] N6-aminomethyldihydrolipoyl-L-lysine + CO(2) in the intracellular. MNXR20389_i (EC 1.4.4.2), encoded by MetaCyc_GIVP_2789_MONOMER.
- 3 H(+) + 4-coumaroyl-CoA + 3 malonyl-CoA <=> 4 CoA + 2',4,4',6'-tetrahydroxychalcone + 3 CO(2) in the intracellular. MNXR62047_i (EC 2.3.1.74), encoded by MetaCyc_GIVP_1460_MONOMER.
- (S)-3-methyl-2-oxovalerate + an [apo BCAA dehydrogenase E2 protein] N6-lipoyl-L-lysine <=> [lipoamide acyltransferase] N6-S-[2-methylbutanoyl]dihydrolipoyl-L-lysine + CO(2) in the intracellular. MNXR20554_i (EC 1.2.4.4), encoded by MetaCyc_GIVP_617_MONOMER.
- a 3-oxo-glutaryl-[acp] methyl ester + CoA + CO(2) <=> a malonyl-[acp] + malonyl-CoA methyl ester in the intracellular. MNXR62388_i (EC 2.3.1.180), no gene assigned.